1382922.3 (emmamglass/PATHGENN): Fatty acid biosynthesis
Organism: Helicobacter pylori oki128
39 reactions and 11 genes.
The model file names no subsystems; reactions are grouped by the subsystem or pathway that their identifiers have in BiGG, VMH, KEGG or MetaCyc, so a group may be only a fragment of its pathway.
Gene identifiers with a prefix, such as hps:HPSH_04090, appear to be sequence matches in KEGG and can belong to other species.

- Acetyl-CoA + H2CO3 + ATP => Malonyl-CoA + ADP + Phosphate + H+ in the cytosol. ACCOACr (EC 6.4.1.2), encoded by hps:HPSH_04090 or hpyd:HPOKI128_05100 or hpyd:HPOKI128_04570 or hpyd:HPOKI128_05105.
- ACP + H+ + Malonyl-CoA <=> Malonyl-acyl-carrierprotein- + CoA in the cytosol. FabD (EC 2.3.1.39, 2.3.1.85, 2.3.1.86), encoded by hpyd:HPOKI128_00530.
- Butyryl-ACP + Malonyl-acyl-carrierprotein- <=> CO2 + 3-Oxohexanoyl-[acp] + ACP in the cytosol. 3-oxo-hexanoyl-[acyl-carrier protein] synthase (EC 2.3.1.179, 2.3.1.180, 2.3.1.41), encoded by hpyd:HPOKI128_02645.
- D-3-Hydroxyhexanoyl-[acp] + NADP <=> 3-Oxohexanoyl-[acp] + NADPH in the cytosol. 3-Hydroxyhexanoyl-[Acyl-Carrier Protein] Reductase (EC 1.1.1.100, 2.3.1.85, 2.3.1.86), encoded by pmx:PERMA_1399 or hpyd:HPOKI128_02660.
- Myristoyl-ACP + Malonyl-acyl-carrierprotein- <=> CO2 + 3-oxohexadecanoyl-acp + ACP in the cytosol. 3-oxoacyl-[acyl-carrier-protein] synthase (EC 2.3.1.179, 2.3.1.180, 2.3.1.41), encoded by hpyd:HPOKI128_02645.
- R-3-hydroxypalmitoyl-acyl-carrierprotein- + NADP + 2 H+ <=> 3-oxohexadecanoyl-acp + NADPH in the cytosol. (3R)-3-Hydroxypalmitoyl-[acyl-carrier-protein]:NADP+ oxidoreductase (EC 1.1.1.100, 2.3.1.85, 2.3.1.86), encoded by pmx:PERMA_1399 or hpyd:HPOKI128_02660.
- Octanoyl-ACP + Malonyl-acyl-carrierprotein- <=> CO2 + 3-oxodecanoyl-acp + ACP in the cytosol. 3-oxo-decanoyl-[acyl-carrier protein] synthase (EC 2.3.1.179, 2.3.1.180, 2.3.1.41), encoded by hpyd:HPOKI128_02645.
- (R)-3-Hydroxydecanoyl-[acyl-carrier protein] + NADP <=> 3-oxodecanoyl-acp + NADPH + H+ in the cytosol. (3R)-3-Hydroxydecanoyl-[acyl-carrier-protein]:NADP+ oxidoreductase (EC 1.1.1.100, 2.3.1.85, 2.3.1.86), encoded by pmx:PERMA_1399 or hpyd:HPOKI128_02660.
- Dodecanoyl-ACP + Malonyl-acyl-carrierprotein- <=> CO2 + 3-oxotetradecanoyl-acp + ACP in the cytosol. Beta-Ketoacyl-Acp Synthetase (EC 2.3.1.179, 2.3.1.180, 2.3.1.41), encoded by hpyd:HPOKI128_02645.
- HMA + NADP <=> 3-oxotetradecanoyl-acp + NADPH in the cytosol. 3-Oxo-Meristoyl-[Acyl-Carrier Protein] Reductase (EC 1.1.1.100, 2.3.1.85, 2.3.1.86), encoded by pmx:PERMA_1399 or hpyd:HPOKI128_02660.
- Hexanoyl-ACP + H+ + Malonyl-acyl-carrierprotein- <=> CO2 + 3-oxooctanoyl-acp + ACP in the cytosol. 3-oxo-octanoyl-[acyl-carrier protein] synthase (EC 2.3.1.179, 2.3.1.180, 2.3.1.41), encoded by hpyd:HPOKI128_02645.
- (R)-3-Hydroxyoctanoyl-[acyl-carrier protein] + NADP <=> 3-oxooctanoyl-acp + NADPH + H+ in the cytosol. (3R)-3-Hydroxyoctanoyl-[acyl-carrier-protein]:NADP+ oxidoreductase (EC 1.1.1.100, 2.3.1.85, 2.3.1.86), encoded by pmx:PERMA_1399 or hpyd:HPOKI128_02660.
- Acetyl-ACP + Malonyl-acyl-carrierprotein- <=> CO2 + Acetoacetyl-ACP + ACP in the cytosol. Acetoacetyl-[Acyl-Carrier Protein] Synthase (EC 2.3.1.179, 2.3.1.180, 2.3.1.41), encoded by hpyd:HPOKI128_02645.
- (R)-3-Hydroxybutanoyl-[acyl-carrier protein] + NADP <=> Acetoacetyl-ACP + NADPH in the cytosol. (3R)-3-Hydroxybutanoyl-[acyl-carrier protein]:NADP+ oxidoreductase (EC 1.1.1.100, 2.3.1.85, 2.3.1.86), encoded by pmx:PERMA_1399 or hpyd:HPOKI128_02660.
- Decanoyl-ACP + Malonyl-acyl-carrierprotein- <=> CO2 + 3-oxododecanoyl-acp + ACP in the cytosol. 3-oxo-dodecanoyl-[acyl-carrier protein] synthase (EC 2.3.1.179, 2.3.1.180, 2.3.1.41), encoded by hpyd:HPOKI128_02645.
- D-3-Hydroxydodecanoyl-[acp] + NADP <=> 3-oxododecanoyl-acp + NADPH in the cytosol. 3-Oxo-Dodecanoyl-[Acyl-Carrier Protein] Reductase (EC 1.1.1.100, 2.3.1.85, 2.3.1.86), encoded by pmx:PERMA_1399 or hpyd:HPOKI128_02660.
- hexadecanoyl-acp + H+ + Malonyl-acyl-carrierprotein- <=> 3-Oxostearoyl-[acp] + CO2 + ACP in the cytosol. 3-Oxoacyl-[Acyl-Carrier-Protein] Synthase Homolog (EC 2.3.1.-, 2.3.1.179, 2.3.1.41), encoded by hpyd:HPOKI128_02645.
- (R)-3-Hydroxyoctanoyl-[acyl-carrier protein] <=> (2E)-Octenoyl-[acp] + H2O in the cytosol. Fatty-Acid Synthase (EC 2.3.1.85, 2.3.1.86, 4.2.1.58), encoded by hpyd:HPOKI128_07045.
- NADPH + H+ + (2E)-Octenoyl-[acp] <=> NADP + Octanoyl-ACP in the cytosol. Enoyl-[Acyl-Carrier-Protein] Reductase (Nadph) (N-C8:0) (EC 1.3.1.10, 1.3.1.39, 2.3.1.85), encoded by hpyd:HPOKI128_01070.
- NAD + Octanoyl-ACP <=> NADH + H+ + (2E)-Octenoyl-[acp] in the cytosol. Trans Oct-2-Enoyl-[Acp] Reductase (EC 1.3.1.9, 2.3.1.86), encoded by hpyd:HPOKI128_01070.
- D-3-Hydroxyhexanoyl-[acp] <=> (2E)-Hexenoyl-[acp] + H2O in the cytosol. Fatty-Acid Synthase (EC 2.3.1.85, 2.3.1.86, 4.2.1.58), encoded by hpyd:HPOKI128_07045.
- NADPH + H+ + (2E)-Hexenoyl-[acp] <=> NADP + Hexanoyl-ACP in the cytosol. Enoyl-[Acyl-Carrier-Protein] Reductase (Nadph) (N-C6:0) (EC 1.3.1.10, 1.3.1.39, 2.3.1.85), encoded by hpyd:HPOKI128_01070.
- NAD + Hexanoyl-ACP <=> NADH + H+ + (2E)-Hexenoyl-[acp] in the cytosol. Trans Hex-2-Enoyl-[Acp]-Reductase (EC 1.3.1.9, 2.3.1.86), encoded by hpyd:HPOKI128_01070.
- (R)-3-Hydroxydecanoyl-[acyl-carrier protein] <=> (2E)-Decenoyl-[acp] + H2O + H+ in the cytosol. Fatty-Acid Synthase (EC 2.3.1.85, 2.3.1.86, 4.2.1.58), encoded by hpyd:HPOKI128_07045.
- NAD + Decanoyl-ACP <=> NADH + 2 H+ + (2E)-Decenoyl-[acp] in the cytosol. 2enoyl-acp reductase (c10:0) (EC 1.3.1.9, 2.3.1.86), encoded by hpyd:HPOKI128_01070.
- NADPH + 2 H+ + (2E)-Decenoyl-[acp] <=> NADP + Decanoyl-ACP in the cytosol. Enoyl-[Acyl-Carrier-Protein] Reductase (Nadph) (N-C10:0) (EC 1.3.1.10, 2.3.1.85), encoded by hpyd:HPOKI128_01070.
- (R)-3-Hydroxybutanoyl-[acyl-carrier protein] <=> But-2-enoyl-[acyl-carrier protein] + H2O in the cytosol. Crotonoyl-[Acyl-Carrier-Protein] Hydratase (EC 4.2.1.58), encoded by hpyd:HPOKI128_07045.
- NAD + Butyryl-ACP <=> NADH + 2 H+ + But-2-enoyl-[acyl-carrier protein] in the cytosol. 2enoyl-acp reductase (c4:0) (EC 1.3.1.9, 2.3.1.86), encoded by hpyd:HPOKI128_01070.
- NADPH + 2 H+ + But-2-enoyl-[acyl-carrier protein] <=> NADP + Butyryl-ACP in the cytosol. Enoyl-[Acyl-Carrier-Protein] Reductase (Nadph) (N-C4:0) (EC 1.3.1.10), encoded by hpyd:HPOKI128_01070.
- D-3-Hydroxydodecanoyl-[acp] <=> (2E)-Dodecenoyl-[acp] + H2O in the cytosol. Fatty-Acid Synthase (EC 2.3.1.85, 2.3.1.86, 4.2.1.58), encoded by hpyd:HPOKI128_07045.
- NAD + Dodecanoyl-ACP <=> NADH + 2 H+ + (2E)-Dodecenoyl-[acp] in the cytosol. Trans Dodec-2-Enoyl-[Acp] Reductase (EC 1.3.1.9, 2.3.1.86), encoded by hpyd:HPOKI128_01070.
- NADPH + 2 H+ + (2E)-Dodecenoyl-[acp] <=> NADP + Dodecanoyl-ACP in the cytosol. Enoyl-[Acyl-Carrier-Protein] Reductase (Nadph) (N-C12:0) (EC 1.3.1.10, 1.3.1.39, 2.3.1.85), encoded by hpyd:HPOKI128_01070.
- HMA <=> (2E)-Tetradecenoyl-[acp] + H2O in the cytosol. Fatty-Acid Synthase (EC 2.3.1.85, 2.3.1.86, 4.2.1.59), encoded by hpyd:HPOKI128_07045.
- NAD + Myristoyl-ACP <=> NADH + 2 H+ + (2E)-Tetradecenoyl-[acp] in the cytosol. C-acyltransferase(decarboxylating, oxoacyl- and enoyl-reducing) (EC 1.3.1.9, 2.3.1.86), encoded by hpyd:HPOKI128_01070.
- NADP + Myristoyl-ACP <=> NADPH + 2 H+ + (2E)-Tetradecenoyl-[acp] in the cytosol. C-acyltransferase(decarboxylating, oxoacyl- and enoyl-reducing and (EC 1.3.1.10, 2.3.1.85), encoded by hpyd:HPOKI128_01070.
- 2 H+ + R-3-hydroxypalmitoyl-acyl-carrierprotein- <=> (2E)-Hexadecenoyl-[acp] + H2O in the cytosol. Fatty-Acid Synthase (EC 2.3.1.85, 2.3.1.86, 4.2.1.61), encoded by hpyd:HPOKI128_07045.
- NADPH + H+ + (2E)-Hexadecenoyl-[acp] <=> NADP + hexadecanoyl-acp in the cytosol. Hexadecanoyl-[Acyl-Carrier Protein:Malonyl-Coa (EC 1.3.1.10, 2.3.1.85), encoded by hpyd:HPOKI128_01070.
- NAD + hexadecanoyl-acp <=> NADH + H+ + (2E)-Hexadecenoyl-[acp] in the cytosol. 2enoyl-acp reductase (c16:0) (EC 1.3.1.9, 2.3.1.86), encoded by hpyd:HPOKI128_01070.
- Palmitate + ATP + CoA => Palmitoyl-CoA + PPi + AMP + H+ in the cytosol. Acyl-Coenzyme A Ligase (EC 6.2.1.3), encoded by ful:C4N20_00865.

Genes: hps:HPSH_04090, hpyd:HPOKI128_05100, hpyd:HPOKI128_04570, hpyd:HPOKI128_05105, hpyd:HPOKI128_00530, pmx:PERMA_1399, hpyd:HPOKI128_02660, hpyd:HPOKI128_07045, ful:C4N20_00865, hpyd:HPOKI128_02645, hpyd:HPOKI128_01070